267671.5.cop (O2U/Lepto-Gluc-Metab): Fructose and mannose metabolism
Organism: an organism or community that the file does not name
15 reactions and 18 genes.
The model file names no subsystems; reactions are grouped by the subsystem or pathway that their identifiers have in BiGG, VMH, KEGG or MetaCyc, so a group may be only a fragment of its pathway.
Gene identifiers with a prefix, such as lbj:LBJ_2844, appear to be sequence matches in KEGG and can belong to other species.

1. Protein-N(pai)-phosphohistidine:sugar N(pai)-phosphotransferase, EC 2.7.1.69
   Sorbitol + Protein N-pros-phosphohistidine <-> D-mannitol-1-phosphate + Protein histidine  (cytosol)
   Genes: lbj:LBJ_2844

2. Protein-N(pai)-phosphohistidine:sugar N(pai)-phosphotransferase, EC 2.7.1.69
   D-Fructose + Protein N-pros-phosphohistidine <-> D-fructose-1-phosphate + Protein histidine  (cytosol)
   Genes: lic:LIC_12955

3. D-Fructose 1-phosphate D-glyceraldehyde-3-phosphate-lyase, EC 4.1.2.13
   D-fructose-1-phosphate <-> Glycerone-phosphate + D-Glyceraldehyde  (cytosol)
   Genes: lil:LA_1532

4. Protein-N(pai)-phosphohistidine:sugar N(pai)-phosphotransferase, EC 2.7.1.69
   D-Mannitol + Protein N-pros-phosphohistidine <-> 1-O-phosphonato-D-mannitol + Protein histidine  (cytosol)
   Genes: dat:HRM2_08670

5. L-fucose:NAD+ 1-oxidoreductase, EC 1.1.1.122
   L-Fucose + NAD <-> L-Fucono-1,5-lactone + NADH + H+  (cytosol)
   Genes: con:TQ29_11650

6. D-Allose-6-Phosphate Aldose-Ketose-Isomerase, EC 5.3.1.-
   D-Allose 6-phosphate <-> Allulose 6-phosphate  (cytosol)
   Genes: lil:LA_0369

7. D-Mannitol:NAD+ 2-oxidoreductase, EC 1.1.1.11, 1.1.1.124, 1.1.1.138
   D-Mannitol + NAD <-> D-Fructose + NADH + H+  (cytosol)
   Genes: bid:Bind_3797

8. ATP:D-fructose 6-phosphotransferase, EC 2.7.1.1, 2.7.1.4
   ATP + D-Fructose <-> ADP + H+ + 6-O-phosphonato-beta-D-fructofuranose  (cytosol)
   Genes: bme:BMEI1779

9. D-mannose-6-phosphate aldose-ketose-isomerase, EC 5.3.1.8
   D-mannose-6-phosphate <-> 6-O-phosphonato-beta-D-fructofuranose  (cytosol)
   Genes: lic:LIC_12934

10. D-Mannose 6-phosphate 1,6-phosphomutase, EC 5.4.2.8
   D-Mannose1-phosphate <-> D-mannose-6-phosphate  (cytosol)
   Genes: lic:LIC_10446

11. GDP-6-deoxy-D-mannose:NADP+ 4-oxidoreductase, EC 1.1.1.187, 1.1.1.281
   GDP-D-rhamnose + NADP <-> NADPH + H+ + GDP-4-dehydro-D-rhamnose  (cytosol)
   Genes: lil:LA_0235

12. GDP-L-fucose synthase, EC 1.1.1.271
   NADPH + H+ + GDP-4-dehydro-D-rhamnose <-> GDP-L-fucose + NADP  (cytosol)
   Genes: lil:LA_1577

13. GDP-6-deoxy-D-mannose:NAD+ 4-oxidoreductase, EC 1.1.1.187, 1.1.1.281
   GDP-D-rhamnose + NAD <-> NADH + H+ + GDP-4-dehydro-D-rhamnose  (cytosol)
   Genes: lil:LA_0235

14. Mannose-1-Phosphate Guanylyltransferase, EC 2.7.7.13
   GTP + D-Mannose1-phosphate -> PPi + GDP-mannose  (cytosol)
   Genes: lic:LIC_12243 or cte:CT2056 or lic:LIC_12201 or pys:Py04_1589

15. GDP-D-mannose 4,6-dehydratase, EC 4.2.1.47
   GDP-mannose -> GDP-4-dehydro-D-rhamnose + H2O  (cytosol)
   Genes: hty:BN2458_PEG0800 or lic:LIC_13168

Genes: hty:BN2458_PEG0800, lic:LIC_13168, lbj:LBJ_2844, con:TQ29_11650, lil:LA_0369, bid:Bind_3797, bme:BMEI1779, lil:LA_1577, lic:LIC_12955, dat:HRM2_08670, lil:LA_1532, lic:LIC_10446, lic:LIC_12934, lil:LA_0235, lic:LIC_12243, cte:CT2056, lic:LIC_12201, pys:Py04_1589